FNEF8-bin_6_1 (celawson87/reverseEcology): Glutathione metabolism
Organism: an organism or community that the file does not name
6 reactions and 9 genes.
The model file names no subsystems; reactions are grouped by the subsystem or pathway that their identifiers have in BiGG, VMH, KEGG or MetaCyc, so a group may be only a fragment of its pathway.

- TSH + ROOH <-> H2O + TSST + ROH in the cytosol. trypanothione:hydroperoxide oxidoreductase (EC 1.11.1.15), encoded by FNEF8-bin_6_._genome_._CDS_._2597.
- ATP + Glycine + gamma-Glutamylcysteine -> ADP + Phosphate + GSH + H+ in the cytosol. gamma-L-Glutamyl-L-cysteine:glycine ligase (ADP-forming) (EC 6.3.2.3), encoded by FNEF8-bin_6_._genome_._CDS_._2898.
- H2O2 + 2 GSH -> 2 H2O + Oxidized glutathione in the cytosol. Glutathione:hydrogen-peroxide oxidoreductase (EC 1.11.1.9), encoded by FNEF8-bin_6_._genome_._CDS_._2932 or FNEF8-bin_6_._genome_._CDS_._2932.
- 2 GSH + H2S2O3 <-> H+ + Sulfite + Oxidized glutathione + H2S in the cytosol. Thiosulfate:thiol sulfurtransferase (EC 2.8.1.3), encoded by FNEF8-bin_6_._genome_._CDS_._3785.
- H2O + GSH <-> L-Glutamate + Cys-Gly in the cytosol. glutathione gamma glutamylaminopeptidase (EC 2.3.2.2, 3.4.19.13), encoded by FNEF8-bin_6_._genome_._CDS_._4152 or FNEF8-bin_6_._genome_._CDS_._2790.
- H2O + Cys-Gly <-> Glycine + L-Cysteine in the cytosol. L cysteinylglycine dipeptidase (EC 3.4.11.1, 3.4.11.2, 3.4.11.23), encoded by FNEF8-bin_6_._genome_._CDS_._3756 or FNEF8-bin_6_._genome_._CDS_._3969 or FNEF8-bin_6_._genome_._CDS_._4025.

Genes: FNEF8-bin_6_._genome_._CDS_._2898, FNEF8-bin_6_._genome_._CDS_._3756, FNEF8-bin_6_._genome_._CDS_._3969, FNEF8-bin_6_._genome_._CDS_._4025, FNEF8-bin_6_._genome_._CDS_._2932, FNEF8-bin_6_._genome_._CDS_._2597, FNEF8-bin_6_._genome_._CDS_._4152, FNEF8-bin_6_._genome_._CDS_._2790, FNEF8-bin_6_._genome_._CDS_._3785